# Thiamine metabolism - Chlamydia trachomatis L2b/Ams1
KEGG pathway ctrm00730
Organism: Chlamydia trachomatis L2b/Ams1 (Prokaryotes > Bacteria > Chlamydiota > Chlamydia)
Genes are placed on KEGG's reference pathway by orthology. The organism may not use every step.
Class: Metabolism > Metabolism of cofactors and vitamins

Reactions:
Thiamin diphosphate => Thiamin triphosphate. Thiamin diphosphate + ADP <=> Thiamin triphosphate + AMP (R11319, EC 2.7.4.3). Catalysed by adenylate kinase: L2BAMS1_00130.
D-Glyceraldehyde 3-phosphate + Pyruvate => 1-Deoxy-D-xylulose 5-phosphate. Pyruvate + D-Glyceraldehyde 3-phosphate <=> 1-Deoxy-D-xylulose 5-phosphate + CO2 (R05636, EC 2.2.1.7). Catalysed by 1-deoxy-D-xylulose-5-phosphate synthase: L2BAMS1_00341.
[Enzyme]-cysteine + L-Cysteine => [Enzyme]-S-sulfanylcysteine. [Enzyme]-cysteine + L-Cysteine <=> [Enzyme]-S-sulfanylcysteine + L-Alanine (R07460, EC 2.8.1.7). Catalysed by cysteine desulfurase: L2BAMS1_00263, L2BAMS1_00761.

Compounds on the reference map, across all species:
NAD+; Pyridoxal phosphate; Pyruvate; Glycine; Thiamin diphosphate; L-Tyrosine; L-Cysteine; D-Glyceraldehyde 3-phosphate; Thiamine; Thiamin monophosphate; 4-Amino-5-hydroxymethyl-2-methylpyrimidine; Thiamine acetic acid; Thiamin triphosphate; Aminoimidazole ribotide; 5-(2-Hydroxyethyl)-4-methylthiazole; 4-Methyl-5-(2-phosphooxyethyl)thiazole; 4-Amino-2-methyl-5-(phosphooxymethyl)pyrimidine; 4-Amino-5-hydroxymethyl-2-methylpyrimidine diphosphate; Thiamine aldehyde; 1-Deoxy-D-xylulose 5-phosphate; Iminoglycine; Sulfur-carrier protein; [Enzyme]-cysteine; [Enzyme]-S-sulfanylcysteine; Adenylyl-[sulfur-carrier protein]; Thiocarboxy-[sulfur-carrier protein]; N-Formyl-4-amino-5-aminomethyl-2-methylpyrimidine; 2-[(2R,5Z)-2-Carboxy-4-methylthiazol-5(2H)-ylidene]ethyl phosphate; 2-(2-Carboxy-4-methylthiazol-5-yl)ethyl phosphate; 4-Amino-5-aminomethyl-2-methylpyrimidine; ADP-5-ethyl-4-methylthiazole-2-carboxylate

Related pathways:
Glycolysis / Gluconeogenesis; Purine metabolism; Glycine, serine and threonine metabolism; Cysteine and methionine metabolism; Phenylalanine, tyrosine and tryptophan biosynthesis
